A KEGG organism pathway
Organism: Campylobacter jejuni subsp. jejuni 81-176 (Prokaryotes > Bacteria > Campylobacterota > Campylobacter)
Projected from a reference pathway through KEGG orthologs, so not all of it need apply to this organism.

[Reactions]
* 1D-myo-Inositol 3-phosphate => myo-Inositol. 1D-myo-Inositol 3-phosphate + H2O <=> myo-Inositol + Orthophosphate (R01187, EC 3.1.3.25). Catalysed by myo-inositol-1(or 4)-monophosphatase: CJJ81176_0163.
* Inositol 1-phosphate => myo-Inositol. Inositol 1-phosphate + H2O <=> myo-Inositol + Orthophosphate (R01185, EC 3.1.3.25). Catalysed by myo-inositol-1(or 4)-monophosphatase: CJJ81176_0163.
* Glycerone phosphate => D-Glyceraldehyde 3-phosphate. D-Glyceraldehyde 3-phosphate <=> Glycerone phosphate (R01015, EC 5.3.1.1). Catalysed by triosephosphate isomerase (TIM): tpiA (CJJ81176_1400).
* myo-Inositol 4-phosphate => myo-Inositol. myo-Inositol 4-phosphate + H2O <=> myo-Inositol + Orthophosphate (R01186, EC 3.1.3.25). Catalysed by myo-inositol-1(or 4)-monophosphatase: CJJ81176_0163.

Name of this pathway: Inositol phosphate metabolism - Campylobacter jejuni subsp. jejuni 81-176
KEGG pathway cjj00562
Class: Metabolism > Carbohydrate metabolism
